Pathway: 2-Oxocarboxylic acid metabolism - Enterococcus faecalis DENG1
KEGG pathway efn01210
Organism: Enterococcus faecalis DENG1 (Prokaryotes > Bacteria > Bacilli > Enterococcus)
Derived from the reference map by orthology, which does not show that the pathway is active here.
Class: Pathway map

2-Oxocarboxylic acids, also called 2-oxo acids and alpha-keto acids, are the most elementary set of metabolites that includes pyruvate (2-oxopropanoate), 2-oxobutanoate, oxaloacetate (2-oxosuccinate) and 2-oxoglutarate. This diagram illustrates the architecture of chain extension and modification reaction modules for 2-oxocarboxylic acids. The chain extension module RM001 is a tricarboxylic pathway where acetyl-CoA derived carbon is used to extend the chain length by one. The chain modification modules RM002 (including RM032) and RM033, together with a reductive amination step (RC00006 or RC00036), generate basic and branched-chain amino acids, respectively. The modification module RM030 is used in the biosynthesis of glucosinolates, a class of plant secondary metabolites, for conversion to oxime followed by addition of thio-glucose moiety. Furthermore, the chain extension from 2-oxoadipate to 2-oxosuberate is followed by coenzyme B biosynthesis in methonogenic archaea.

[Pyruvate oxidation, pyruvate => acetyl-CoA (module M00307, complete in this genome)]
Step 1: Pyruvate + Thiamin diphosphate => 2-(alpha-Hydroxyethyl)thiamine diphosphate. Pyruvate + Thiamin diphosphate <=> 2-(alpha-Hydroxyethyl)thiamine diphosphate + CO2 (R00014, EC 1.2.4.1, 2.2.1.6). Catalysed by pyruvate dehydrogenase E1 component subunit alpha: pdha (DENG_01513); pyruvate dehydrogenase E1 component subunit beta: pdhb (DENG_01514); acetolactate synthase I/II/III large subunit: ilvB (DENG_01357).
Step 2: 2-(alpha-Hydroxyethyl)thiamine diphosphate + Enzyme N6-(lipoyl)lysine <=> [Dihydrolipoyllysine-residue acetyltransferase] S-acetyldihydrolipoyllysine + Thiamin diphosphate (R03270, EC 1.2.4.1). Catalysed by pyruvate dehydrogenase E1 component subunit alpha: pdha; pyruvate dehydrogenase E1 component subunit beta: pdhb.
Step 3: [Dihydrolipoyllysine-residue acetyltransferase] S-acetyldihydrolipoyllysine => Acetyl-CoA + Enzyme N6-(dihydrolipoyl)lysine. Acetyl-CoA + Enzyme N6-(dihydrolipoyl)lysine <=> CoA + [Dihydrolipoyllysine-residue acetyltransferase] S-acetyldihydrolipoyllysine (R02569, EC 2.3.1.12). Catalysed by pyruvate dehydrogenase E2 component (dihydrolipoyllysine-residue acetyltransferase): dlat (DENG_01515).
  Alternative to steps 1-3: Pyruvate => Acetyl-CoA. Pyruvate + CoA + NAD+ <=> Acetyl-CoA + CO2 + NADH + H+ (R00209, EC 1.2.1.104). Catalysed by pyruvate dehydrogenase E1 component subunit alpha: pdha; pyruvate dehydrogenase E1 component subunit beta: pdhb; dihydrolipoyl dehydrogenase: dld (DENG_01516), dld (DENG_01834); pyruvate dehydrogenase E2 component (dihydrolipoyllysine-residue acetyltransferase): dlat. Alternatively: 2 Reduced ferredoxin + Acetyl-CoA + CO2 + 2 H+ <=> 2 Oxidized ferredoxin + Pyruvate + CoA (R01196, EC 1.2.7.1). Catalysed by pyruvate-ferredoxin/flavodoxin oxidoreductase: nifJ (DENG_02199), nifJ (DENG_02495). Alternatively: Pyruvate + CoA + Oxidized flavodoxin <=> Acetyl-CoA + CO2 + Reduced flavodoxin (R10866, EC 1.2.8.1). Catalysed by pyruvate-ferredoxin/flavodoxin oxidoreductase: nifJ.
Step 4: Enzyme N6-(dihydrolipoyl)lysine => Enzyme N6-(lipoyl)lysine. Enzyme N6-(dihydrolipoyl)lysine + NAD+ <=> Enzyme N6-(lipoyl)lysine + NADH + H+ (R07618, EC 1.8.1.4). Catalysed by dihydrolipoyl dehydrogenase: dld.

[Further reactions]
  Pyruvate => (S)-2-Acetolactate. (S)-2-Acetolactate + CO2 <=> 2 Pyruvate (R00226, EC 2.2.1.6). Catalysed by acetolactate synthase I/II/III large subunit: ilvB.
  3-Methyl-2-oxobutanoic acid <=> L-Valine. L-Valine + 2-Oxoglutarate <=> 3-Methyl-2-oxobutanoic acid + L-Glutamate (R01214, EC 2.6.1.42). Catalysed by branched-chain amino acid aminotransferase: ilvE (DENG_01976).
  2-Oxobutanoate => (S)-2-Aceto-2-hydroxybutanoate. Pyruvate + 2-Oxobutanoate <=> (S)-2-Aceto-2-hydroxybutanoate + CO2 (R08648, EC 2.2.1.6). Catalysed by acetolactate synthase I/II/III large subunit: ilvB.
  (S)-3-Methyl-2-oxopentanoic acid <=> L-Isoleucine. L-Isoleucine + 2-Oxoglutarate <=> (S)-3-Methyl-2-oxopentanoic acid + L-Glutamate (R02199, EC 2.6.1.42). Catalysed by branched-chain amino acid aminotransferase: ilvE.
  L-Aspartate => 4-Phospho-L-aspartate. ATP + L-Aspartate <=> ADP + 4-Phospho-L-aspartate (R00480, EC 2.7.2.4). Catalysed by aspartate kinase: lysC (DENG_00355).
  4-Phospho-L-aspartate => L-Aspartate 4-semialdehyde. L-Aspartate 4-semialdehyde + Orthophosphate + NADP+ <=> 4-Phospho-L-aspartate + NADPH + H+ (R02291, EC 1.2.1.11). Catalysed by aspartate-semialdehyde dehydrogenase: asd (DENG_01325).
  2-Oxoglutarate <=> L-Glutamate. L-Alanine + 2-Oxoglutarate <=> Pyruvate + L-Glutamate (R00258, EC 2.6.1.2). Catalysed by alanine-synthesizing transaminase: alaA (DENG_01468).
  2-Oxoglutarate => Succinyl-CoA. 2-Oxoglutarate + CoA + NAD+ <=> Succinyl-CoA + CO2 + NADH + H+ (R08549, EC 1.2.1.105). Catalysed by dihydrolipoyl dehydrogenase: dld.
  2-Oxoadipate => Glutaryl-CoA. 2-Oxoadipate + CoA + NAD+ <=> Glutaryl-CoA + CO2 + NADH + H+ (R01933, EC 1.2.1.-). Catalysed by dihydrolipoyl dehydrogenase: dld.
  (S)-2-Acetolactate => (R)-Acetoin. (S)-2-Acetolactate <=> (R)-Acetoin + CO2 (R02948, EC 4.1.1.5). Catalysed by acetolactate decarboxylase: alsD (DENG_01358).
  3-Methyl-2-oxobutanoic acid => 2-Methylpropanoyl-CoA. 3-Methyl-2-oxobutanoic acid + CoA + NAD+ <=> 2-Methylpropanoyl-CoA + CO2 + NADH + H+ (R01210, EC 1.2.1.25). Catalysed by 2-oxoisovalerate dehydrogenase E1 component subunit alpha: bkdA1 (DENG_01832); 2-oxoisovalerate dehydrogenase E1 component subunit beta: bkdA2 (DENG_01831); dihydrolipoyl dehydrogenase: dld; 2-oxoisovalerate dehydrogenase E2 component (dihydrolipoyl transacylase): bkdB (DENG_01830).
  2-Oxobutanoate <=> (S)-2-Aminobutanoate. (S)-2-Aminobutanoate + 2-Oxoglutarate <=> 2-Oxobutanoate + L-Glutamate (R10991, EC 2.6.1.42). Catalysed by branched-chain amino acid aminotransferase: ilvE.
  (S)-3-Methyl-2-oxopentanoic acid => (S)-2-Methylbutanoyl-CoA. (S)-3-Methyl-2-oxopentanoic acid + CoA + NAD+ <=> (S)-2-Methylbutanoyl-CoA + CO2 + NADH + H+ (R03171, EC 1.2.1.25). Catalysed by 2-oxoisovalerate dehydrogenase E1 component subunit alpha: bkdA1; 2-oxoisovalerate dehydrogenase E1 component subunit beta: bkdA2; dihydrolipoyl dehydrogenase: dld; 2-oxoisovalerate dehydrogenase E2 component (dihydrolipoyl transacylase): bkdB.
  4-Methyl-2-oxopentanoate <=> L-Leucine. L-Leucine + 2-Oxoglutarate <=> 4-Methyl-2-oxopentanoate + L-Glutamate (R01090, EC 2.6.1.42). Catalysed by branched-chain amino acid aminotransferase: ilvE.
  4-Methyl-2-oxopentanoate => 3-Methylbutanoyl-CoA. 4-Methyl-2-oxopentanoate + CoA + NAD+ <=> 3-Methylbutanoyl-CoA + CO2 + NADH + H+ (R01651, EC 1.2.1.25). Catalysed by 2-oxoisovalerate dehydrogenase E1 component subunit alpha: bkdA1; 2-oxoisovalerate dehydrogenase E1 component subunit beta: bkdA2; dihydrolipoyl dehydrogenase: dld; 2-oxoisovalerate dehydrogenase E2 component (dihydrolipoyl transacylase): bkdB.
  Links 2-Oxo-5-methylthiopentanoic acid and Homomethionine. 2-Oxo-5-methylthiopentanoic acid + L-Amino acid <=> Homomethionine + 2-Oxo acid (R08622, EC 2.6.1.-). Catalysed by branched-chain amino acid aminotransferase: ilvE.
  Links 2-Oxo-6-methylthiohexanoic acid and Dihomomethionine. 2-Oxo-6-methylthiohexanoic acid + L-Amino acid <=> Dihomomethionine + 2-Oxo acid (R08626, EC 2.6.1.-). Catalysed by branched-chain amino acid aminotransferase: ilvE.

[Modules complete in this genome]
  Pyruvate oxidation, pyruvate => acetyl-CoA (M00307)

[Related pathways]
  Citrate cycle (TCA cycle); Arginine biosynthesis; Alanine, aspartate and glutamate metabolism; Glycine, serine and threonine metabolism; Cysteine and methionine metabolism; Valine, leucine and isoleucine biosynthesis; Lysine biosynthesis; Lysine degradation; Pyruvate metabolism; Propanoate metabolism; Methane metabolism
